Path2Models BMID000000142604: beta-Alanine metabolism
Organism: Halobacillus halophilus (strain ATCC 35676 / DSM 2266 / JCM 20832 / NBRC 102448/ NCIMB 2269)
10 reactions and 10 genes.
The model assigns no subsystems; reactions are grouped by the KEGG pathway of their KEGG reaction, so a group may be only a fragment of its pathway. Arrows are two-way because the pipeline did not curate directions.

reaction | equation | compartment | EC | gene rule | PMID
5,6-Dihydrouracil amidohydrolase | H2O + 5,6-dihydrouracil <-> H(+) + N-carbamoyl-beta-alaninate | intracellular | 3.5.2.2 | HBHAL_2645 | -
4-aminobutanal:NAD+ 1-oxidoreductase | H2O + 4-ammoniobutanal + NAD(+) <-> 2 H(+) + NADH(2-) + 4-aminobutanoate | intracellular | 1.2.1.-, 1.2.1.19, 1.2.1.3 | HBHAL_1905 | -
3-Oxopropanoate:NAD+ oxidoreductase (decarboxylating, CoA-acetylating) | CoA + 3-oxopropanoate + NAD(+) <-> NADH(2-) + CO(2) + acetyl-CoA(4-) | intracellular | 1.2.1.-, 1.2.1.18, 1.2.1.27 | HBHAL_2641 | -
3-Oxopropanoate:NADP+ oxidoreductase (decarboxylating, CoA-acetylating) | CO(2) + acetyl-CoA(4-) + NADPH <-> CoA + 3-oxopropanoate + NADP(+) | intracellular | 1.2.1.-, 1.2.1.18 | HBHAL_2641 | -
beta-alanine:2-oxoglutarate aminotransferase | 3-oxopropanoate + L-glutamate <-> beta-alanine zwitterion + 2-oxoglutarate | intracellular | 2.6.1.19, 2.6.1.55 | HBHAL_1239 or HBHAL_1908 or HBHAL_2393 | -
(R)-Pantoate:beta-alanine ligase (AMP-forming) | H(+) + diphosphate(3-) + AMP + (R)-pantothenate <-> beta-alanine zwitterion + ATP + (R)-pantoate | intracellular | 6.3.2.1 | HBHAL_3256 | -
L-aspartate 1-carboxy-lyase (beta-alanine-forming) | H(+) + L-aspartate(1-) <-> CO(2) + beta-alanine zwitterion | intracellular | 4.1.1.11, 4.1.1.15 | HBHAL_3255 | -
3-aminopropanal:NAD+ oxidoreductase | H2O + 3-ammoniopropanal + NAD(+) <-> 2 H(+) + NADH(2-) + beta-alanine zwitterion | intracellular | 1.2.1.-, 1.2.1.19, 1.2.1.3, 1.2.1.5, 1.2.1.8 | HBHAL_1905 | -
L-Alanine:3-oxopropanoate aminotransferase | 3-oxopropanoate + L-alanine zwitterion <-> beta-alanine zwitterion + pyruvate | intracellular | 2.6.1.18 | HBHAL_1239 or HBHAL_1908 or HBHAL_2393 | -
S-adenosylmethioninamine:spermidine 3-aminopropyltransferase | H(+) + 5'-S-methyl-5'-thioadenosine + spermine(4+) <-> spermidine(3+) + S-adenosylmethioninaminium | intracellular | 2.5.1.16, 2.5.1.22 | HBHAL_3775 or HBHAL_4650 | -